One subsystem of gapfilled_cpd11461_c0 (C-CoMP-STC/GEM-mit1002), a genome-scale metabolic model of an organism or community that the file does not name: 15 reactions and 12 genes.
The model file names no subsystems; reactions are grouped by the subsystem or pathway that their identifiers have in BiGG, VMH, KEGG or MetaCyc, so a group may be only a fragment of its pathway.

1. ATP:pantothenate 4'-phosphotransferase, EC 2.7.1.33
   ATP + PAN -> ADP + H+ + 4-phosphopantothenate  (cytosol)
   Genes: 3422

2. (R)-4'-Phosphopantothenate:L-cysteine ligase, EC 6.3.2.5
   CTP + L-Cysteine + 4-phosphopantothenate -> PPi + CMP + 2 H+ + (R)-4'-Phosphopantothenoyl-L-cysteine  (cytosol)
   Genes: 44

3. N-[(R)-4'-Phosphopantothenoyl]-L-cysteine carboxy-lyase, EC 4.1.1.36
   H+ + (R)-4'-Phosphopantothenoyl-L-cysteine -> CO2 + Phosphopantetheine  (cytosol)
   Genes: 44

4. ATP:pantetheine-4'-phosphate adenylyltransferase, EC 2.7.7.3
   ATP + Phosphopantetheine -> PPi + Dephospho-CoA  (cytosol)
   Genes: 54

5. ATP:dephospho-CoA 3'-phosphotransferase, EC 2.7.1.24
   ATP + Dephospho-CoA -> ADP + CoA + H+  (cytosol)
   Genes: 2909

6. (R)-4'-Phosphopantothenate:L-cysteine ligase, EC 6.3.2.5, 6.3.2.51
   ATP + L-Cysteine + 4-phosphopantothenate -> PPi + AMP + 2 H+ + (R)-4'-Phosphopantothenoyl-L-cysteine  (cytosol)
   Genes: 44

7. ATP:pantothenate 4'-phosphotransferase, EC 2.7.1.33
   ATP + N-Pantothenoylcysteine -> ADP + H+ + (R)-4'-Phosphopantothenoyl-L-cysteine  (cytosol)
   Genes: 3422

8. (R)-Pantoate:NADP+ 2-oxidoreductase, EC 1.1.1.169
   NADP + Pantoate <-> NADPH + H+ + 2-Dehydropantoate  (cytosol)
   Genes: 1304 or 1183 or 1998

9. 5,10-Methylenetetrahydrofolate:3-methyl-2-oxobutanoate hydroxymethyltransferase, EC 2.1.2.11
   H2O + 3-Methyl-2-oxobutanoate + 5-10-Methylenetetrahydrofolate <-> Tetrahydrofolate + 2-Dehydropantoate  (cytosol)
   Genes: 3573

10. ATP:pantothenate 4'-phosphotransferase, EC 2.7.1.33, 2.7.1.34
   ATP + Pantetheine -> ADP + H+ + Phosphopantetheine  (cytosol)
   Genes: 3422

11. pyruvate:pyruvate acetaldehydetransferase (decarboxylating), EC 2.2.1.6
   2 Pyruvate + H+ -> CO2 + ALCTT  (cytosol)

12. 2,3-Dihydroxy-3-methylbutanoate:NADP+ oxidoreductase (isomerizing), EC 1.1.1.86
   NADPH + H+ + ALCTT <-> NADP + 2,3-Dihydroxy-isovalerate  (cytosol)
   Genes: 3924

13. 2,3-Dihydroxy-3-methylbutanoate hydro-lyase, EC 4.2.1.9
   2,3-Dihydroxy-isovalerate -> H2O + 3-Methyl-2-oxobutanoate  (cytosol)
   Genes: 3920

14. [Acyl-carrier-protein] 4'-pantetheine-phosphohydrolase, EC 3.1.4.14
   H2O + ACP -> 2 H+ + Phosphopantetheine + apo-ACP  (cytosol)
   Genes: 2434

15. CoA:apo-[acyl-carrier-protein] pantetheinephosphotransferase, EC 2.7.8.-, 2.7.8.7
   CoA + apo-ACP <-> Adenosine 3-5-bisphosphate + ACP  (cytosol)
   Genes: 772

Genes: 44, 3920, 2909, 54, 2434, 772, 3422, 1304, 1183, 1998, 3573, 3924

Subsystem: Pantothenate and CoA biosynthesis